# Biosynthesis of secondary metabolites - Marinobacter psychrophilus (part 3 of 3)
KEGG pathway mpq01110
Organism: Marinobacter psychrophilus (Prokaryotes > Bacteria > other Gammaproteobacteria > Marinobacter)
Projected from a reference pathway through KEGG orthologs, so not all of it need apply to this organism.

Further reactions
* Links D-Glyceraldehyde and D-Glycerate. D-Glyceraldehyde + NAD+ + H2O <=> D-Glycerate + NADH + H+ (R01752, EC 1.2.1.3). Catalysed by aldehyde dehydrogenase (NAD+): ABA45_14505.
* CDP-diacylglycerol <=> Phosphatidylserine. CDP-diacylglycerol + L-Serine <=> CMP + Phosphatidylserine (R01800, EC 2.7.8.8). Catalysed by CDP-diacylglycerol---serine O-phosphatidyltransferase: ABA45_03900.
* Phosphatidylserine <=> Phosphatidylethanolamine. Phosphatidylserine <=> Phosphatidylethanolamine + CO2 (R02055, EC 4.1.1.65). Catalysed by phosphatidylserine decarboxylase: ABA45_07640.
* Phosphatidate <=> CDP-diacylglycerol. CTP + Phosphatidate <=> Diphosphate + CDP-diacylglycerol (R01799, EC 2.7.7.41). Catalysed by phosphatidate cytidylyltransferase: ABA45_06035.
* Phosphatidate <=> 1-Acyl-sn-glycerol 3-phosphate. Phosphatidate + CoA <=> 1-Acyl-sn-glycerol 3-phosphate + Acyl-CoA (R02241, EC 2.3.1.51). Catalysed by 1-acyl-sn-glycerol-3-phosphate acyltransferase: ABA45_17100, ABA45_17845.
* Links Triacylglycerol and 1,2-Diacyl-sn-glycerol. Triacylglycerol + CoA <=> 1,2-Diacyl-sn-glycerol + Acyl-CoA (R02251, EC 2.3.1.20). Catalysed by wax synthase / diacylglycerol O-acyltransferase: ABA45_14795, ABA45_15915, ABA45_16230.
* Phosphatidylcholine <=> (9Z,12Z,15Z)-Octadecatrienoic acid. Phosphatidylcholine + H2O <=> 1-Acyl-sn-glycero-3-phosphocholine + (9Z,12Z,15Z)-Octadecatrienoic acid (R07859, EC 3.1.1.4). Catalysed by phospholipase A1/A2: ABA45_02475.
* Phosphatidylcholine <=> (9Z,12Z,15Z)-Octadecatrienoic acid. Phosphatidylcholine + H2O <=> 2-Acyl-sn-glycero-3-phosphocholine + (9Z,12Z,15Z)-Octadecatrienoic acid (R07860, EC 3.1.1.32). Catalysed by phospholipase A1/A2: ABA45_02475.
* ADP <=> ATP. ATP + NDP <=> ADP + Nucleoside triphosphate (R00331, EC 2.7.4.6). Catalysed by nucleoside-diphosphate kinase: ABA45_08010.
* L-Glutamate 5-semialdehyde <=> L-Glutamyl 5-phosphate. L-Glutamate 5-semialdehyde + Orthophosphate + NADP+ <=> L-Glutamyl 5-phosphate + NADPH + H+ (R03313, EC 1.2.1.41). Catalysed by glutamate-5-semialdehyde dehydrogenase: ABA45_04200.
* N-Acetyl-L-glutamate 5-semialdehyde <=> N-Acetyl-L-glutamate 5-phosphate. N-Acetyl-L-glutamate 5-semialdehyde + Orthophosphate + NADP+ <=> N-Acetyl-L-glutamate 5-phosphate + NADPH + H+ (R03443, EC 1.2.1.38). Catalysed by N-acetyl-gamma-glutamyl-phosphate reductase: ABA45_03050.
* L-Ornithine <=> Putrescine. L-Ornithine <=> Putrescine + CO2 (R00670, EC 4.1.1.17). Catalysed by ornithine decarboxylase: ABA45_00350.
* S-Adenosylmethioninamine + Putrescine <=> Spermidine. S-Adenosylmethioninamine + Putrescine <=> 5'-Methylthioadenosine + Spermidine (R01920, EC 2.5.1.16). Catalysed by spermidine synthase: ABA45_00550.
* sn-Glycerol 3-phosphate <=> Glycerone phosphate. sn-Glycerol 3-phosphate + NAD+ <=> Glycerone phosphate + NADH + H+ (R00842, EC 1.1.1.94). Catalysed by glycerol-3-phosphate dehydrogenase (NAD(P)+): ABA45_09755.
* sn-Glycerol 3-phosphate <=> Glycerone phosphate. sn-Glycerol 3-phosphate + NADP+ <=> Glycerone phosphate + NADPH + H+ (R00844, EC 1.1.1.94). Catalysed by glycerol-3-phosphate dehydrogenase (NAD(P)+): ABA45_09755.
* sn-Glycerol 3-phosphate <=> Glycerone phosphate. sn-Glycerol 3-phosphate + FAD <=> Glycerone phosphate + FADH2 (R00848, EC 1.1.5.3). Catalysed by glycerol-3-phosphate dehydrogenase: ABA45_01590, glpD (ABA45_11385).
* sn-Glycerol 3-phosphate <=> 1-Acyl-sn-glycerol 3-phosphate. sn-Glycerol 3-phosphate + Acyl-CoA <=> 1-Acyl-sn-glycerol 3-phosphate + CoA (R00851, EC 2.3.1.15). Catalysed by glycerol-3-phosphate O-acyltransferase: ABA45_12445.
* sn-Glycerol 3-phosphate <=> 1-Acyl-sn-glycerol 3-phosphate. Acyl phosphate + sn-Glycerol 3-phosphate <=> 1-Acyl-sn-glycerol 3-phosphate + Orthophosphate (R12241, EC 2.3.1.275). Catalysed by acyl phosphate:glycerol-3-phosphate acyltransferase: ABA45_02930.
* D-Ribulose 5-phosphate <=> D-Xylulose 5-phosphate (R01529, EC 5.1.3.1). Catalysed by ribulose-phosphate 3-epimerase: ABA45_16585.
* 2-Polyprenyl-6-methoxyphenol <=> 2-Polyprenyl-6-methoxy-1,4-benzoquinone. 2-Polyprenyl-6-methoxyphenol + Oxygen <=> 2-Polyprenyl-6-methoxy-1,4-benzoquinone + H2O (R08773, EC 1.14.13.-). Catalysed by 2-octaprenyl-6-methoxyphenol hydroxylase: ABA45_16305.
* 2-Polyprenyl-6-methoxy-1,4-benzoquinone <=> 2-Polyprenyl-3-methyl-6-methoxy-1,4-benzoquinone. 2-Polyprenyl-6-methoxy-1,4-benzoquinone + S-Adenosyl-L-methionine <=> 2-Polyprenyl-3-methyl-6-methoxy-1,4-benzoquinone + S-Adenosyl-L-homocysteine (R08774). Catalysed by demethylmenaquinone methyltransferase / 2-methoxy-6-polyprenyl-1,4-benzoquinol methylase: ubiE.
* 2-Polyprenyl-3-methyl-6-methoxy-1,4-benzoquinone <=> 2-Polyprenyl-3-methyl-5-hydroxy-6-methoxy-1,4-benzoquinone. 2-Polyprenyl-3-methyl-6-methoxy-1,4-benzoquinone + Reduced acceptor + Oxygen <=> 2-Polyprenyl-3-methyl-5-hydroxy-6-methoxy-1,4-benzoquinone + Acceptor + H2O (R08775, EC 1.14.13.-). Catalysed by 3-demethoxyubiquinol 3-hydroxylase: ABA45_16935; 3-demethoxyubiquinol 3-hydroxylase: ABA45_06395.
* D-Fructose 6-phosphate <=> D-Fructose 1,6-bisphosphate. ATP + D-Fructose 6-phosphate <=> ADP + D-Fructose 1,6-bisphosphate (R00756, EC 2.7.1.11). Catalysed by ATP-dependent phosphofructokinase / diphosphate-dependent phosphofructokinase: ABA45_04270.
* D-Fructose 1,6-bisphosphate <=> Glycerone phosphate + D-Glyceraldehyde 3-phosphate (R01068, EC 4.1.2.13). Catalysed by fructose-bisphosphate aldolase, class I: ABA45_04705; fructose-bisphosphate aldolase, class II: ABA45_14670.
* D-Glyceraldehyde 3-phosphate <=> Glycerone phosphate (R01015, EC 5.3.1.1). Catalysed by triosephosphate isomerase (TIM): ABA45_15820.
* D-Glyceraldehyde 3-phosphate <=> 3-Phospho-D-glyceroyl phosphate. D-Glyceraldehyde 3-phosphate + Orthophosphate + NAD+ <=> 3-Phospho-D-glyceroyl phosphate + NADH + H+ (R01061, EC 1.2.1.12). Catalysed by glyceraldehyde 3-phosphate dehydrogenase (phosphorylating): ABA45_05475, gapA (ABA45_11395).
* D-Glyceraldehyde 3-phosphate + D-Fructose 6-phosphate <=> D-Erythrose 4-phosphate + D-Xylulose 5-phosphate. D-Fructose 6-phosphate + D-Glyceraldehyde 3-phosphate <=> D-Erythrose 4-phosphate + D-Xylulose 5-phosphate (R01067, EC 2.2.1.1). Catalysed by transketolase: ABA45_14685.
* D-Glyceraldehyde 3-phosphate + Sedoheptulose 7-phosphate <=> D-Xylulose 5-phosphate + D-Ribose 5-phosphate. Sedoheptulose 7-phosphate + D-Glyceraldehyde 3-phosphate <=> D-Ribose 5-phosphate + D-Xylulose 5-phosphate (R01641, EC 2.2.1.1). Catalysed by transketolase: ABA45_14685.
* D-Ribose 5-phosphate <=> 5-Phospho-alpha-D-ribose 1-diphosphate. ATP + D-Ribose 5-phosphate <=> AMP + 5-Phospho-alpha-D-ribose 1-diphosphate (R01049, EC 2.7.6.1). Catalysed by ribose-phosphate pyrophosphokinase: ABA45_04465.
* D-Ribose 5-phosphate <=> D-Ribulose 5-phosphate (R01056, EC 5.3.1.6). Catalysed by ribose 5-phosphate isomerase A: ABA45_16360.
* D-Glyceraldehyde 3-phosphate + Sedoheptulose 7-phosphate <=> D-Erythrose 4-phosphate + D-Fructose 6-phosphate. Sedoheptulose 7-phosphate + D-Glyceraldehyde 3-phosphate <=> D-Erythrose 4-phosphate + D-Fructose 6-phosphate (R08575, EC 2.2.1.2). Catalysed by transaldolase: ABA45_05535.
* D-Fructose 6-phosphate <=> D-Fructose 1,6-bisphosphate. Diphosphate + D-Fructose 6-phosphate <=> Orthophosphate + D-Fructose 1,6-bisphosphate (R00764, EC 2.7.1.90). Catalysed by ATP-dependent phosphofructokinase / diphosphate-dependent phosphofructokinase: ABA45_04270.
* 2-Oxoadipate <=> Glutaryl-CoA. 2-Oxoadipate + CoA + NAD+ <=> Glutaryl-CoA + CO2 + NADH + H+ (R01933, EC 1.2.1.-). Catalysed by dihydrolipoyl dehydrogenase: ABA45_08180, ABA45_16485; 2-oxoglutarate dehydrogenase E2 component (dihydrolipoamide succinyltransferase): ABA45_08175.
* Glutaryl-CoA <=> Crotonoyl-CoA. Glutaryl-CoA + Electron-transferring flavoprotein <=> Crotonoyl-CoA + Reduced electron-transferring flavoprotein + CO2 (R02488, EC 1.3.8.6). Catalysed by glutaryl-CoA dehydrogenase: ABA45_01505, ABA45_15055.
* Indole <=> L-Tryptophan. L-Serine + Indole <=> L-Tryptophan + H2O (R00674, EC 4.2.1.20). Catalysed by tryptophan synthase alpha chain: trpA; tryptophan synthase beta chain: ABA45_13200.
* Urea <=> Urea-1-carboxylate. ATP + Urea + HCO3- <=> ADP + Orthophosphate + Urea-1-carboxylate (R00774, EC 6.3.4.6). Catalysed by urea/guanidine carboxylase: ABA45_15360.
* Urea-1-carboxylate <=> CO2. Urea-1-carboxylate + H2O <=> 2 CO2 + 2 Ammonia (R00005, EC 3.5.1.54). Catalysed by allophanate hydrolase: ABA45_15395, ABA45_15440.
* L-Arginine <=> L-Citrulline. L-Arginine + H2O <=> L-Citrulline + Ammonia (R00552, EC 3.5.3.6). Catalysed by arginine deiminase: ABA45_00970.
* Prephenate <=> 3-(4-Hydroxyphenyl)pyruvate. Prephenate + NAD+ <=> 3-(4-Hydroxyphenyl)pyruvate + CO2 + NADH + H+ (R01728, EC 1.3.1.12). Catalysed by cyclohexadieny/prephenate dehydrogenase / 3-phosphoshikimate 1-carboxyvinyltransferase: ABA45_07180.
* Isocitrate <=> Oxalosuccinate. Isocitrate + NADP+ <=> Oxalosuccinate + NADPH + H+ (R01899, EC 1.1.1.42). Catalysed by isocitrate dehydrogenase: ABA45_00415, ABA45_09305.
* Oxalosuccinate <=> 2-Oxoglutarate. Oxalosuccinate <=> 2-Oxoglutarate + CO2 (R00268, EC 1.1.1.42). Catalysed by isocitrate dehydrogenase: ABA45_00415, ABA45_09305.
* (S)-Malate <=> Oxaloacetate. (S)-Malate + Quinone <=> Oxaloacetate + Hydroquinone (R00361, EC 1.1.5.4). Catalysed by malate dehydrogenase (quinone): ABA45_09310, ABA45_16205.
* (S)-Malate <=> Fumarate. (S)-Malate <=> Fumarate + H2O (R01082, EC 4.2.1.2). Catalysed by fumarate hydratase, class I: ABA45_05905; fumarate hydratase, class II: aspA (ABA45_16225).
* D-Glucose 1-phosphate <=> alpha-D-Glucose 6-phosphate (R00959, EC 5.4.2.2). Catalysed by phosphomannomutase / phosphoglucomutase: ABA45_16685.
* alpha-D-Glucose 6-phosphate <=> beta-D-Glucose 6-phosphate (R02739, EC 5.1.3.15, 5.3.1.9). Catalysed by glucose-6-phosphate 1-epimerase: ABA45_17745; glucose-6-phosphate isomerase: ABA45_02945.
* beta-D-Glucose 6-phosphate <=> D-Glucono-1,5-lactone 6-phosphate. beta-D-Glucose 6-phosphate + NADP+ <=> D-Glucono-1,5-lactone 6-phosphate + NADPH + H+ (R02736, EC 1.1.1.363, 1.1.1.49). Catalysed by glucose-6-phosphate 1-dehydrogenase: ABA45_11415.
* D-Glucono-1,5-lactone 6-phosphate <=> 6-Phospho-D-gluconate. D-Glucono-1,5-lactone 6-phosphate + H2O <=> 6-Phospho-D-gluconate (R02035, EC 3.1.1.31). Catalysed by 6-phosphogluconolactonase: ABA45_11410.
* beta-D-Glucose 6-phosphate <=> D-Glucono-1,5-lactone 6-phosphate. beta-D-Glucose 6-phosphate + NAD+ <=> D-Glucono-1,5-lactone 6-phosphate + NADH + H+ (R10907, EC 1.1.1.363). Catalysed by glucose-6-phosphate 1-dehydrogenase: ABA45_11415.
* alpha-D-Glucose 6-phosphate <=> beta-D-Fructose 6-phosphate (R02740, EC 5.3.1.9). Catalysed by glucose-6-phosphate isomerase: ABA45_02945.
* alpha-D-Glucose 6-phosphate <=> D-Fructose 6-phosphate (R13199, EC 5.3.1.9). Catalysed by glucose-6-phosphate isomerase: ABA45_02945.
* D-Glucose 1-phosphate <=> D-Glucose 6-phosphate (R08639, EC 5.4.2.2). Catalysed by phosphomannomutase / phosphoglucomutase: ABA45_16685.
* D-Glucose 6-phosphate <=> D-Fructose 6-phosphate (R00771, EC 5.3.1.9). Catalysed by glucose-6-phosphate isomerase: ABA45_02945.
* 1D-myo-Inositol 3-phosphate <=> myo-Inositol. 1D-myo-Inositol 3-phosphate + H2O <=> myo-Inositol + Orthophosphate (R01187, EC 3.1.3.25). Catalysed by myo-inositol-1(or 4)-monophosphatase: ABA45_07985, ABA45_16525.
* L-Homoserine <=> O-Succinyl-L-homoserine. Succinyl-CoA + L-Homoserine <=> CoA + O-Succinyl-L-homoserine (R01777, EC 2.3.1.46). Catalysed by homoserine O-acetyltransferase/O-succinyltransferase: metX (ABA45_02760), ABA45_15380.
* Succinate <=> Succinyl-CoA. ATP + Succinate + CoA <=> ADP + Orthophosphate + Succinyl-CoA (R00405, EC 6.2.1.5). Catalysed by succinyl-CoA synthetase alpha subunit: ABA45_08190.
* Succinate <=> Fumarate. Quinone + Succinate <=> Hydroquinone + Fumarate (R02164, EC 1.3.5.1). Catalysed by succinate dehydrogenase flavoprotein subunit: sdhA (ABA45_08160); succinate dehydrogenase iron-sulfur subunit: sdhB (ABA45_08165); succinate dehydrogenase cytochrome b subunit: ABA45_08150; succinate dehydrogenase membrane anchor subunit: ABA45_08155.
* L-Threonine <=> Glycine. L-Threonine <=> Glycine + Acetaldehyde (R00751, EC 4.1.2.48). Catalysed by threonine aldolase: ABA45_09675, ABA45_17565.
* L-Threonine <=> 2-Oxobutanoate. L-Threonine <=> 2-Oxobutanoate + Ammonia (R00996, EC 4.3.1.19). Catalysed by threonine dehydratase: ABA45_16355.
* Fe-coproporphyrin III <=> Coproporphyrin III. Fe-coproporphyrin III + 2 H+ <=> Coproporphyrin III + Fe2+ (R11329, EC 4.99.1.9). Catalysed by protoporphyrin/coproporphyrin ferrochelatase: hemH.
* Aminofructose 6-phosphate <=> Iminoerythrose 4-phosphate. Aminofructose 6-phosphate + D-Ribose 5-phosphate <=> Iminoerythrose 4-phosphate + Sedoheptulose 7-phosphate (R06590, EC 2.2.1.1). Catalysed by transketolase: ABA45_14685.
* AMP <=> ADP. ATP + AMP <=> 2 ADP (R00127, EC 2.7.4.3). Catalysed by adenylate kinase: ABA45_12460.
* IMP <=> 1-(5'-Phosphoribosyl)-5-formamido-4-imidazolecarboxamide. IMP + H2O <=> 1-(5'-Phosphoribosyl)-5-formamido-4-imidazolecarboxamide (R01127, EC 3.5.4.10). Catalysed by phosphoribosylaminoimidazolecarboxamide formyltransferase / IMP cyclohydrolase: purH (ABA45_16415).
* IMP <=> Xanthosine 5'-phosphate. IMP + NAD+ + H2O <=> Xanthosine 5'-phosphate + NADH + H+ (R01130, EC 1.1.1.205). Catalysed by IMP dehydrogenase: ABA45_10995.
* Xanthosine 5'-phosphate <=> Xanthine. Xanthosine 5'-phosphate + Diphosphate <=> Xanthine + 5-Phospho-alpha-D-ribose 1-diphosphate (R02142, EC 2.4.2.8). Catalysed by hypoxanthine phosphoribosyltransferase: ABA45_16840.
* Xanthosine 5'-phosphate <=> Xanthosine. Xanthosine 5'-phosphate + H2O <=> Xanthosine + Orthophosphate (R02719, EC 3.1.3.5). Catalysed by 5'-nucleotidase: ABA45_05570; 5'/3'-nucleotidase: ABA45_06705, ABA45_15100.
* Xanthosine <=> Xanthine. Xanthosine + Orthophosphate <=> Xanthine + alpha-D-Ribose 1-phosphate (R02297, EC 2.4.2.1). Catalysed by purine/pyrimidine-nucleoside phosphorylase: ABA45_13310.
* L-Asparagine <=> L-Aspartate. L-Asparagine + H2O <=> L-Aspartate + Ammonia (R00485, EC 3.5.1.1). Catalysed by L-asparaginase: ABA45_04410, ABA45_14155.
* Sulfate <=> Adenylyl sulfate. ATP + Sulfate <=> Diphosphate + Adenylyl sulfate (R00529, EC 2.7.7.4). Catalysed by sulfate adenylyltransferase subunit 1: ABA45_06885; sulfate adenylyltransferase subunit 2: ABA45_06880.
* L-Asparagine <=> L-Aspartate. ATP + L-Aspartate + L-Glutamine + H2O <=> AMP + Diphosphate + L-Asparagine + L-Glutamate (R00578, EC 6.3.5.4). Catalysed by asparagine synthase (glutamine-hydrolysing): ABA45_10390.
* N-Acetylornithine <=> L-Ornithine. N-Acetylornithine + H2O <=> Acetate + L-Ornithine (R00669, EC 3.5.1.16). Catalysed by acetylornithine deacetylase: ABA45_15455, ABA45_16670.
* Ethanol <=> Acetaldehyde. Ethanol + NADP+ <=> Acetaldehyde + NADPH + H+ (R00746, EC 1.1.1.2). Catalysed by alcohol dehydrogenase (NADP+): ABA45_04285.
* Ethanol <=> Acetaldehyde. Ethanol + NAD+ <=> Acetaldehyde + NADH + H+ (R00754, EC 1.1.1.1). Catalysed by alcohol dehydrogenase: ABA45_07285; S-(hydroxymethyl)glutathione dehydrogenase / alcohol dehydrogenase: ABA45_01150.
* 5-Phosphoribosylamine <=> 5-Phospho-alpha-D-ribose 1-diphosphate. 5-Phosphoribosylamine + Diphosphate + L-Glutamate <=> L-Glutamine + 5-Phospho-alpha-D-ribose 1-diphosphate + H2O (R01072, EC 2.4.2.14). Catalysed by amidophosphoribosyltransferase: ABA45_10040.
* L-Leucine <=> 4-Methyl-2-oxopentanoate. L-Leucine + 2-Oxoglutarate <=> 4-Methyl-2-oxopentanoate + L-Glutamate (R01090, EC 2.6.1.42). Catalysed by branched-chain amino acid aminotransferase: ABA45_03420.
* Butanoyl-CoA <=> Crotonoyl-CoA. Butanoyl-CoA + FAD <=> FADH2 + Crotonoyl-CoA (R01175, EC 1.3.8.7). Catalysed by acyl-CoA dehydrogenase: ABA45_10665, ABA45_12385, ABA45_15115.
* (S)-3-Hydroxybutanoyl-CoA <=> Acetoacetyl-CoA. (S)-3-Hydroxybutanoyl-CoA + NAD+ <=> Acetoacetyl-CoA + NADH + H+ (R01975, EC 1.1.1.35). Catalysed by 3-hydroxyacyl-CoA dehydrogenase / enoyl-CoA hydratase / 3-hydroxybutyryl-CoA epimerase / enoyl-CoA isomerase: fadB (ABA45_08125).
* Long-chain acyl-CoA <=> Long-chain alcohol. Long-chain acyl-CoA + 2 NADPH + 2 H+ <=> Long-chain alcohol + 2 NADP+ + CoA (R10104, EC 1.2.1.84). Catalysed by alcohol-forming fatty acyl-CoA reductase: ABA45_06425.
* Long-chain alcohol <=> Wax ester. Long-chain acyl-CoA + Long-chain alcohol <=> CoA + Wax ester (R13459, EC 2.3.1.75). Catalysed by wax synthase / diacylglycerol O-acyltransferase: ABA45_14795, ABA45_15915, ABA45_16230.
* (R,R)-Butane-2,3-diol <=> (R)-Acetoin. (R,R)-Butane-2,3-diol + NAD+ <=> (R)-Acetoin + NADH + H+ (R02946, EC 1.1.1.4). Catalysed by (R,R)-butanediol dehydrogenase / meso-butanediol dehydrogenase / diacetyl reductase: ABA45_13685; meso-butanediol dehydrogenase / (S,S)-butanediol dehydrogenase / diacetyl reductase: ABA45_14380.
* (S)-3-Hydroxybutanoyl-CoA <=> Crotonoyl-CoA. (S)-3-Hydroxybutanoyl-CoA <=> Crotonoyl-CoA + H2O (R03026, EC 4.2.1.150, 4.2.1.17). Catalysed by enoyl-CoA hydratase: ABA45_15595; short-chain-enoyl-CoA hydratase: ABA45_01710, ABA45_05220; 3-hydroxyacyl-CoA dehydrogenase / enoyl-CoA hydratase / 3-hydroxybutyryl-CoA epimerase / enoyl-CoA isomerase: fadB.
* (S)-2-Methylbutanoyl-CoA <=> 2-Methylbut-2-enoyl-CoA. (S)-2-Methylbutanoyl-CoA + Acceptor <=> 2-Methylbut-2-enoyl-CoA + Reduced acceptor (R03172, EC 1.3.8.7). Catalysed by acyl-CoA dehydrogenase: ABA45_10665, ABA45_12385, ABA45_15115.
* Links (S)-2-Methylbutanoyl-CoA and CoA. (S)-2-Methylbutanoyl-CoA + Enzyme N6-(dihydrolipoyl)lysine <=> CoA + [Dihydrolipoyllysine-residue (2-methylpropanoyl)transferase] S-(2-methylbutanoyl)dihydrolipoyllysine (R03174, EC 2.3.1.168). Catalysed by 2-oxoisovalerate dehydrogenase E2 component (dihydrolipoyl transacylase): ABA45_13520.
* (S,S)-Butane-2,3-diol <=> (S)-Acetoin. (S,S)-Butane-2,3-diol + NAD+ <=> (S)-Acetoin + NADH + H+ (R03707, EC 1.1.1.76). Catalysed by meso-butanediol dehydrogenase / (S,S)-butanediol dehydrogenase / diacetyl reductase: ABA45_14380.
* 5-Phosphoribosylamine <=> 5'-Phosphoribosylglycinamide. ATP + 5-Phosphoribosylamine + Glycine <=> ADP + Orthophosphate + 5'-Phosphoribosylglycinamide (R04144, EC 6.3.4.13). Catalysed by phosphoribosylamine---glycine ligase: ABA45_16420.
* 5'-Phosphoribosylglycinamide <=> 5'-Phosphoribosyl-N-formylglycinamide. 10-Formyltetrahydrofolate + 5'-Phosphoribosylglycinamide <=> Tetrahydrofolate + 5'-Phosphoribosyl-N-formylglycinamide (R04325, EC 2.1.2.2). Catalysed by phosphoribosylglycinamide formyltransferase 1: ABA45_06800.
* 5'-Phosphoribosyl-N-formylglycinamide <=> 2-(Formamido)-N1-(5'-phosphoribosyl)acetamidine. ATP + 5'-Phosphoribosyl-N-formylglycinamide + L-Glutamine + H2O <=> ADP + Orthophosphate + 2-(Formamido)-N1-(5'-phosphoribosyl)acetamidine + L-Glutamate (R04463, EC 6.3.5.3). Catalysed by phosphoribosylformylglycinamidine synthase: ABA45_06515.
* 2-(Formamido)-N1-(5'-phosphoribosyl)acetamidine <=> Aminoimidazole ribotide. ATP + 2-(Formamido)-N1-(5'-phosphoribosyl)acetamidine <=> ADP + Orthophosphate + Aminoimidazole ribotide (R04208, EC 6.3.3.1). Catalysed by phosphoribosylformylglycinamidine cyclo-ligase: ABA45_06805.
* Aminoimidazole ribotide <=> 5-Carboxyamino-1-(5-phospho-D-ribosyl)imidazole. ATP + Aminoimidazole ribotide + HCO3- <=> ADP + Orthophosphate + 5-Carboxyamino-1-(5-phospho-D-ribosyl)imidazole (R07404, EC 6.3.4.18). Catalysed by 5-(carboxyamino)imidazole ribonucleotide synthase: ABA45_04965.
* 5-Carboxyamino-1-(5-phospho-D-ribosyl)imidazole <=> 1-(5-Phospho-D-ribosyl)-5-amino-4-imidazolecarboxylate (R07405, EC 5.4.99.18). Catalysed by 5-(carboxyamino)imidazole ribonucleotide mutase: ABA45_04970.
* 1-(5-Phospho-D-ribosyl)-5-amino-4-imidazolecarboxylate <=> 1-(5'-Phosphoribosyl)-5-amino-4-(N-succinocarboxamide)-imidazole. ATP + 1-(5-Phospho-D-ribosyl)-5-amino-4-imidazolecarboxylate + L-Aspartate <=> ADP + Orthophosphate + 1-(5'-Phosphoribosyl)-5-amino-4-(N-succinocarboxamide)-imidazole (R04591, EC 6.3.2.6). Catalysed by phosphoribosylaminoimidazole-succinocarboxamide synthase: ABA45_10805.
* 1-(5'-Phosphoribosyl)-5-amino-4-(N-succinocarboxamide)-imidazole <=> 1-(5'-Phosphoribosyl)-5-amino-4-imidazolecarboxamide. 1-(5'-Phosphoribosyl)-5-amino-4-(N-succinocarboxamide)-imidazole <=> Fumarate + 1-(5'-Phosphoribosyl)-5-amino-4-imidazolecarboxamide (R04559, EC 4.3.2.2). Catalysed by adenylosuccinate lyase: ABA45_11175.
* 1-(5'-Phosphoribosyl)-5-amino-4-imidazolecarboxamide <=> 1-(5'-Phosphoribosyl)-5-formamido-4-imidazolecarboxamide. 10-Formyltetrahydrofolate + 1-(5'-Phosphoribosyl)-5-amino-4-imidazolecarboxamide <=> Tetrahydrofolate + 1-(5'-Phosphoribosyl)-5-formamido-4-imidazolecarboxamide (R04560, EC 2.1.2.3). Catalysed by phosphoribosylaminoimidazolecarboxamide formyltransferase / IMP cyclohydrolase: purH.
* 5'-Phosphoribosylglycinamide <=> 5'-Phosphoribosyl-N-formylglycinamide. Formate + ATP + 5'-Phosphoribosylglycinamide <=> ADP + Orthophosphate + 5'-Phosphoribosyl-N-formylglycinamide (R06974, EC 6.3.1.21). Catalysed by phosphoribosylglycinamide formyltransferase 2: purT (ABA45_06545).
* (2S,3S)-3-Hydroxy-2-methylbutanoyl-CoA <=> 2-Methylacetoacetyl-CoA. (2S,3S)-3-Hydroxy-2-methylbutanoyl-CoA + NAD+ <=> 2-Methylacetoacetyl-CoA + NADH + H+ (R04203, EC 1.1.1.35). Catalysed by 3-hydroxyacyl-CoA dehydrogenase / enoyl-CoA hydratase / 3-hydroxybutyryl-CoA epimerase / enoyl-CoA isomerase: fadB.
* (2S,3S)-3-Hydroxy-2-methylbutanoyl-CoA <=> 2-Methylbut-2-enoyl-CoA. (2S,3S)-3-Hydroxy-2-methylbutanoyl-CoA <=> 2-Methylbut-2-enoyl-CoA + H2O (R04204, EC 4.2.1.17). Catalysed by enoyl-CoA hydratase: ABA45_15595; 3-hydroxyacyl-CoA dehydrogenase / enoyl-CoA hydratase / 3-hydroxybutyryl-CoA epimerase / enoyl-CoA isomerase: fadB.
* 2-Octaprenyl-6-methoxy-1,4-benzoquinone <=> 2-Octaprenyl-3-methyl-6-methoxy-1,4-benzoquinone. 2-Octaprenyl-6-methoxy-1,4-benzoquinone + S-Adenosyl-L-methionine <=> 2-Octaprenyl-3-methyl-6-methoxy-1,4-benzoquinone + S-Adenosyl-L-homocysteine (R04990). Catalysed by demethylmenaquinone methyltransferase / 2-methoxy-6-polyprenyl-1,4-benzoquinol methylase: ubiE.
* Ethanol <=> Acetaldehyde. Ethanol + 2 Ferricytochrome c <=> 2 Ferrocytochrome c + Acetaldehyde + 2 H+ (R05198, EC 1.1.2.8). Catalysed by alcohol dehydrogenase (cytochrome c): ABA45_06200.
* 2-Octaprenyl-3-methyl-5-hydroxy-6-methoxy-1,4-benzoquinone <=> Ubiquinone-8. 2-Octaprenyl-3-methyl-5-hydroxy-6-methoxy-1,4-benzoquinone + S-Adenosyl-L-methionine <=> Ubiquinone-8 + S-Adenosyl-L-homocysteine (R05614, EC 2.1.1.64). Catalysed by 2-polyprenyl-6-hydroxyphenyl methylase / 3-demethylubiquinone-9 3-methyltransferase: ABA45_06485.
* meso-2,3-Butanediol <=> (S)-Acetoin. meso-2,3-Butanediol + NAD+ <=> (S)-Acetoin + NADH + H+ (R10504, EC 1.1.1.-). Catalysed by (R,R)-butanediol dehydrogenase / meso-butanediol dehydrogenase / diacetyl reductase: ABA45_13685.
* meso-2,3-Butanediol <=> (R)-Acetoin. meso-2,3-Butanediol + NAD+ <=> (R)-Acetoin + NADH + H+ (R10505, EC 1.1.1.-). Catalysed by meso-butanediol dehydrogenase / (S,S)-butanediol dehydrogenase / diacetyl reductase: ABA45_14380.
* UDP-glucose <=> D-Glucose 1-phosphate. UTP + D-Glucose 1-phosphate <=> Diphosphate + UDP-glucose (R00289, EC 2.7.7.9). Catalysed by UTP--glucose-1-phosphate uridylyltransferase: ABA45_10520.
* D-Fructose <=> D-Fructose 6-phosphate. ATP + D-Fructose <=> ADP + D-Fructose 6-phosphate (R00760, EC 2.7.1.4). Catalysed by fructokinase: ABA45_10740.
* (S)-3-Methyl-2-oxopentanoic acid + Enzyme N6-(lipoyl)lysine <=> [Dihydrolipoyllysine-residue (2-methylpropanoyl)transferase] S-(2-methylbutanoyl)dihydrolipoyllysine + CO2 (R04225, EC 1.2.4.4). Catalysed by 2-oxoisovalerate dehydrogenase E1 component subunit alpha: ABA45_13510; 2-oxoisovalerate dehydrogenase E1 component subunit beta: ABA45_13515.
* Prephytoene diphosphate <=> all-trans-Phytoene + Diphosphate (R07270, EC 2.5.1.32). Catalysed by 15-cis-phytoene synthase: ABA45_13175.
* Enzyme N6-(dihydrolipoyl)lysine + NAD+ <=> Enzyme N6-(lipoyl)lysine + NADH + H+ (R07618, EC 1.8.1.4). Catalysed by dihydrolipoyl dehydrogenase: ABA45_08180, ABA45_16485.

Other genes on the map
* ABA45_11590: phosphate acyltransferase [K03621; EC 2.3.1.274]
* ABA45_14900: hypothetical protein [K24843]

Modules complete in this genome
* Valine/isoleucine biosynthesis, pyruvate => valine / 2-oxobutanoate => isoleucine (M00019)
* Shikimate pathway, phosphoenolpyruvate + erythrose-4P => chorismate (M00022)
* Tryptophan biosynthesis, chorismate => tryptophan (M00023)
* C10-C20 isoprenoid biosynthesis, bacteria (M00364)
* Histidine biosynthesis, PRPP => histidine (M00026)
* Ubiquinone biosynthesis, prokaryotes, chorismate (+ polyprenyl-PP) => ubiquinol (M00117)
* Threonine biosynthesis, aspartate => homoserine => threonine (M00018)
* Heme biosynthesis, plants and bacteria, glutamate => heme (M00121)
* C5 isoprenoid biosynthesis, non-mevalonate pathway (M00096)
* Lycopene biosynthesis, geranylgeranyl-PP => lycopene (M00097)
* Leucine biosynthesis, 2-oxoisovalerate => 2-oxoisocaproate (M00432)
* Siroheme biosynthesis, glutamyl-tRNA => siroheme (M00846)
* Ubiquinone biosynthesis, O2-independent, prokaryotes, chorismate (+ polyprenyl-PP) => ubiquinol (M00989)
